AGORA2 Salmonella enterica subsp enterica serovar Montevideo str SARB31: Vitamin B2 metabolism
Organism: Salmonella enterica subsp enterica serovar Montevideo str SARB31
15 reactions and 18 genes.

1. 3,4-Dihydroxy-2-butanone-4-phosphate synthase, EC 4.1.99.12
   D-ribulose 5-phosphate(2-) => 3,4-dihydroxy-2-butanone 4-phosphate + Formate + H+  (cytosol)
   Genes: 749952.3.2326_6.peg

2. riboflavin synthase, EC 2.5.1.9
   4-(1-D-Ribitylamino)-5-aminouracil + 3,4-dihydroxy-2-butanone 4-phosphate => 6,7-Dimethyl-8-(1-D-ribityl)lumazine + 2 H2O + phosphate  (cytosol)
   Genes: 749952.3.4354_8.peg

3. riboflavin synthase, EC 2.5.1.9
   2 6,7-Dimethyl-8-(1-D-ribityl)lumazine => 4-(1-D-Ribitylamino)-5-aminouracil + Riboflavin  (cytosol)
   Genes: 749952.3.2714_10.peg

4. CTP:riboflavin 5-phosphotransferase
   CTP + Riboflavin <=> CDP + FMN + H+  (cytosol)
   Genes: WP_000706462.1

5. Acid Phosphatase (FMN), EC 3.1.3.2
   FMN + H2O => phosphate + Riboflavin  (cytosol)
   Genes: WP_000217910.1 or WP_000985570.1

6. Riboflavin Kinase, EC 2.7.1.26
   ATP + Riboflavin => ADP + FMN + H+  (cytosol)
   Genes: 749952.3.1560_17_19.peg

7. FMN Adenylyltransferase, EC 2.7.7.2
   ATP + FMN + H+ => FAD + Diphosphate  (cytosol)
   Genes: 749952.3.1560_17_19.peg

8. diaminohydroxyphosphoribosylaminopryrimidine deaminase (25drapp), EC 3.5.4.26
   2,5-Diamino-6-(ribosylamino)-4-(3H)-pyrimidinone 5-phosphate + H2O + H+ => 5-Amino-6-(5-phosphoribosylamino)uracil + Ammonium  (cytosol)
   Genes: 749952.3.4355_2_5.peg

9. 5-amino-6-(5-phosphoribosylamino)uracil reductase, EC 1.1.1.193
   5-Amino-6-(5-phosphoribosylamino)uracil + H+ + NADPH => 5-Amino-6-(5-phosphoribitylamino)uracil + NADP+  (cytosol)
   Genes: 749952.3.4355_2_5.peg

10. pyrimidine phosphatase, EC 3.1.3.-
   5-Amino-6-(5-phosphoribitylamino)uracil + H2O => 4-(1-D-Ribitylamino)-5-aminouracil + phosphate  (cytosol)
   Genes: WP_000830105.1

11. Ferroxidase, EC 1.16.3.1
   4 Fe2+ + 4 H+ + O2 => 4 Fe3+ + 2 H2O  (cytosol)
   Genes: SEEM031_RS27115

12. GTP cyclohydrolase II, EC 3.5.4.25
   GTP + 3 H2O => 2,5-Diamino-6-hydroxy-4-(5-phosphoribosylamino)-pyrimidine + Formate + 2 H+ + Diphosphate  (cytosol)
   Genes: 749952.3.4051.peg

13. diaminohydroxyphosphoribosylaminopyrimidine deaminase, EC 3.5.4.26
   2,5-Diamino-6-hydroxy-4-(5-phosphoribosylamino)-pyrimidine + H2O + H+ => 5-Amino-6-(5-phosphoribosylamino)uracil + Ammonium  (cytosol)
   Genes: SEEM031_RS44070 and SEEM031_RS44070

14. GTP diphosphokinase, EC 2.7.6.5
   ATP + GTP => AMP + Guanosine 3-diphosphate 5-triphosphate + H+  (cytosol)
   Genes: SEEM031_RS24765 or SEEM031_RS38660

15. 5-Nucleotidase (dTMP), EC 3.1.3.35, 3.1.3.5, 3.1.3.89
   H2O + NMN => phosphate + N-Ribosylnicotinamide  (cytosol)
   Genes: (SEEM031_RS43695 or SEEM031_RS30895 or SEEM031_RS28820) or SEEM031_RS32700